One subsystem of Path2Models BMID000000141631, a genome-scale metabolic model of Rhizobium etli (strain CFN 42 / ATCC 51251): 1 reaction and 6 genes.
The model assigns no subsystems; reactions are grouped by the KEGG pathway of their KEGG reaction, so a group may be only a fragment of its pathway. Arrows are two-way because the pipeline did not curate directions.

reaction | equation | compartment | EC | gene rule | PMID
Acetyl-CoA:carbon-dioxide ligase (ADP-forming) | H(+) + malonyl-CoA(5-) + ADP + phosphate <-> acetyl-CoA(4-) + ATP + bicarbonate | intracellular | 6.4.1.2 | RHE_CH00023 or RHE_CH01869 or RHE_CH01870 or RHE_CH03828 or RHE_PC00191 or RHE_PC00192 | -

Genes: RHE_CH00023, RHE_CH01869, RHE_CH01870, RHE_CH03828, RHE_PC00191, RHE_PC00192

Subsystem: Tetracycline biosynthesis